# Metabolic pathways - Listeria monocytogenes WSLC1001 (serotype 1/2a) (part 5 of 6)
KEGG pathway lmow01100
Organism: Listeria monocytogenes WSLC1001 (serotype 1/2a) (Prokaryotes > Bacteria > Bacilli > Listeria)
Genes are placed on KEGG's reference pathway by orthology. The organism may not use every step.

[Further reactions]
Xanthosine 5'-phosphate <=> Xanthosine. Xanthosine 5'-phosphate + H2O <=> Xanthosine + Orthophosphate (R02719, EC 3.1.3.5). Catalysed by 5'-nucleotidase: AX10_09125.
Xanthosine <=> Xanthine. Xanthosine + Orthophosphate <=> Xanthine + alpha-D-Ribose 1-phosphate (R02297, EC 2.4.2.1). Catalysed by purine-nucleoside phosphorylase: AX10_04000; purine-nucleoside phosphorylase: deoD.
dGTP <=> dGMP. dGTP + H2O <=> dGMP + Diphosphate (R01855, EC 3.6.1.-). Catalysed by XTP/dITP diphosphohydrolase: AX10_14700.
dGTP <=> Deoxyguanosine. dGTP + H2O <=> Deoxyguanosine + Triphosphate (R01856, EC 3.1.5.1). Catalysed by dGTPase: AX10_07430.
Deoxyguanosine <=> dGMP. dGMP + H2O <=> Deoxyguanosine + Orthophosphate (R01968, EC 3.1.3.5). Catalysed by 5'-nucleotidase: AX10_09125.
Deoxyguanosine <=> Guanine. Deoxyguanosine + Orthophosphate <=> Guanine + 2-Deoxy-D-ribose 1-phosphate (R01969, EC 2.4.2.1). Catalysed by purine-nucleoside phosphorylase: AX10_04000; purine-nucleoside phosphorylase: deoD.
GTP <=> dGTP. GTP + Formate <=> dGTP + CO2 + H2O (R11633, EC 1.1.98.6). Catalysed by ribonucleoside-triphosphate reductase (formate): AX10_09915.
Dihydrofolate <=> Folate. Dihydrofolate + NAD+ <=> Folate + NADH + H+ (R02235, EC 1.5.1.3). Catalysed by dihydrofolate reductase: AX10_03605.
Folate <=> Tetrahydrofolate. Tetrahydrofolate + 2 NAD+ <=> Folate + 2 NADH + 2 H+ (R00937, EC 1.5.1.3). Catalysed by dihydrofolate reductase: AX10_03605.
Folinic acid <=> 5,10-Methenyltetrahydrofolate. ATP + Folinic acid + H+ <=> ADP + Orthophosphate + 5,10-Methenyltetrahydrofolate (R02301, EC 6.3.3.2). Catalysed by 5-formyltetrahydrofolate cyclo-ligase: AX10_00755.
Tetrahydrofolate <=> 10-Formyltetrahydrofolate. L-Methionyl-tRNA + 10-Formyltetrahydrofolate <=> Tetrahydrofolate + N-Formylmethionyl-tRNA (R03940, EC 2.1.2.9). Catalysed by methionyl-tRNA formyltransferase: AX10_03350.
Tetrahydrofolate <=> 5,10-Methenyltetrahydrofolate. 5'-Phosphoribosylglycinamide + 5,10-Methenyltetrahydrofolate + H2O <=> 5'-Phosphoribosyl-N-formylglycinamide + Tetrahydrofolate (R04326, EC 2.1.2.2). Catalysed by phosphoribosylglycinamide formyltransferase 1: AX10_03040.
Folate <=> Tetrahydrofolate. Tetrahydrofolate + 2 NADP+ <=> Folate + 2 NADPH + 2 H+ (R00940, EC 1.5.1.3). Catalysed by dihydrofolate reductase: AX10_03605.
Dihydrofolate <=> Folate. Dihydrofolate + NADP+ <=> Folate + NADPH + H+ (R02236, EC 1.5.1.3). Catalysed by dihydrofolate reductase: AX10_03605.
L-Methionine <=> Methanethiol. O-Acetyl-L-homoserine + Methanethiol <=> L-Methionine + Acetate (R00651, EC 2.5.1.49). Catalysed by O-acetylhomoserine (thiol)-lyase: AX10_11495.
Adenosine <=> Adenine. Adenosine + Orthophosphate <=> Adenine + alpha-D-Ribose 1-phosphate (R01561, EC 2.4.2.1). Catalysed by purine-nucleoside phosphorylase: AX10_04000; purine-nucleoside phosphorylase: deoD.
AMP <=> Adenine. AMP + Diphosphate <=> Adenine + 5-Phospho-alpha-D-ribose 1-diphosphate (R00190, EC 2.4.2.7). Catalysed by adenine phosphoribosyltransferase: AX10_01700.
dATP <=> dADP. dATP + Pyruvate <=> dADP + Phosphoenolpyruvate (R01138, EC 2.7.1.40). Catalysed by pyruvate kinase: AX10_01935.
dADP <=> dAMP. ATP + dAMP <=> ADP + dADP (R01547, EC 2.7.4.3). Catalysed by adenylate kinase: AX10_07200.
dAMP <=> Deoxyadenosine. dAMP + H2O <=> Deoxyadenosine + Orthophosphate (R02088, EC 3.1.3.5). Catalysed by 5'-nucleotidase: AX10_09125.
Deoxyadenosine <=> Adenine. Deoxyadenosine + Orthophosphate <=> Adenine + 2-Deoxy-D-ribose 1-phosphate (R02557, EC 2.4.2.1). Catalysed by purine-nucleoside phosphorylase: AX10_04000; purine-nucleoside phosphorylase: deoD.
ATP <=> dATP. ATP + Formate <=> dATP + CO2 + H2O (R11634, EC 1.1.98.6). Catalysed by ribonucleoside-triphosphate reductase (formate): AX10_09915.
Methanesulfonic acid <=> Sulfite. Methanesulfonic acid + Reduced FMN + Oxygen <=> FMN + Sulfite + H2O + Formaldehyde (R10206, EC 1.14.14.34, 1.14.14.5). Catalysed by FMN reductase: AX10_05730.
L-Methionine <=> L-Methionine S-oxide. L-Methionine + Thioredoxin disulfide + H2O <=> L-Methionine S-oxide + Thioredoxin (R02025, EC 1.8.4.14). Catalysed by L-methionine (R)-S-oxide reductase: AX10_02060.
Cob(I)yrinate a,c diamide <=> Adenosyl cobyrinate a,c diamide. Cob(I)yrinate a,c diamide + ATP <=> Adenosyl cobyrinate a,c diamide + Triphosphate (R05220, EC 2.5.1.17). Catalysed by cob(I)alamin adenosyltransferase: AX10_14550.
1-(5'-Phosphoribosyl)-5-amino-4-imidazolecarboxamide <=> 5-Amino-4-imidazolecarboxyamide. 1-(5'-Phosphoribosyl)-5-amino-4-imidazolecarboxamide + Diphosphate <=> 5-Amino-4-imidazolecarboxyamide + 5-Phospho-alpha-D-ribose 1-diphosphate (R04378, EC 2.4.2.7). Catalysed by adenine phosphoribosyltransferase: AX10_01700.
Hypoxanthine <=> Adenine. Adenine + H2O <=> Hypoxanthine + Ammonia (R01244, EC 3.5.4.2). Catalysed by adenine deaminase: AX10_02920.
Hypoxanthine <=> Deoxyinosine. Deoxyinosine + Orthophosphate <=> Hypoxanthine + 2-Deoxy-D-ribose 1-phosphate (R02748, EC 2.4.2.1). Catalysed by purine-nucleoside phosphorylase: AX10_04000; purine-nucleoside phosphorylase: deoD.
IMP <=> Hypoxanthine. IMP + Diphosphate <=> Hypoxanthine + 5-Phospho-alpha-D-ribose 1-diphosphate (R01132, EC 2.4.2.8). Catalysed by bifunctional protein TilS/HprT: AX10_09550.
Dimethylallyl diphosphate <=> tRNA containing 6-isopentenyladenosine. Dimethylallyl diphosphate + tRNA adenine <=> Diphosphate + tRNA containing 6-isopentenyladenosine (R01122, EC 2.5.1.75). Catalysed by tRNA dimethylallyltransferase: AX10_00545.
3-Methyl-2-oxobutanoic acid <=> [Dihydrolipoyllysine-residue (2-methylpropanoyl)transferase] S-(2-methylpropanoyl)dihydrolipoyllysine. 3-Methyl-2-oxobutanoic acid + Enzyme N6-(lipoyl)lysine <=> [Dihydrolipoyllysine-residue (2-methylpropanoyl)transferase] S-(2-methylpropanoyl)dihydrolipoyllysine + CO2 (R01701, EC 1.2.4.4). Catalysed by 2-oxoisovalerate dehydrogenase E1 component subunit alpha: AX10_00935; 2-oxoisovalerate dehydrogenase E1 component subunit beta: AX10_00940.
2-Oxobutanoate <=> Propanoyl-CoA. 2-Oxobutanoate + CoA <=> Propanoyl-CoA + Formate (R06987, EC 2.3.1.54). Catalysed by formate C-acetyltransferase: AX10_01110, AX10_03825.
2-Oxobutanoate <=> 2-(alpha-Hydroxypropyl)thiamine diphosphate. 2-Oxobutanoate + Thiamin diphosphate <=> 2-(alpha-Hydroxypropyl)thiamine diphosphate + CO2 (R10996, EC 1.2.4.4). Catalysed by 2-oxoisovalerate dehydrogenase E1 component subunit alpha: AX10_00935; 2-oxoisovalerate dehydrogenase E1 component subunit beta: AX10_00940.
2-(alpha-Hydroxypropyl)thiamine diphosphate <=> Enzyme N6-(S-propyldihydrolipoyl)lysine. 2-(alpha-Hydroxypropyl)thiamine diphosphate + Enzyme N6-(lipoyl)lysine <=> Enzyme N6-(S-propyldihydrolipoyl)lysine + Thiamin diphosphate (R10997, EC 1.2.4.4). Catalysed by 2-oxoisovalerate dehydrogenase E1 component subunit alpha: AX10_00935; 2-oxoisovalerate dehydrogenase E1 component subunit beta: AX10_00940.
(S)-3-Methyl-2-oxopentanoic acid <=> [Dihydrolipoyllysine-residue (2-methylpropanoyl)transferase] S-(2-methylbutanoyl)dihydrolipoyllysine. (S)-3-Methyl-2-oxopentanoic acid + Enzyme N6-(lipoyl)lysine <=> [Dihydrolipoyllysine-residue (2-methylpropanoyl)transferase] S-(2-methylbutanoyl)dihydrolipoyllysine + CO2 (R04225, EC 1.2.4.4). Catalysed by 2-oxoisovalerate dehydrogenase E1 component subunit alpha: AX10_00935; 2-oxoisovalerate dehydrogenase E1 component subunit beta: AX10_00940.
(S)-2-Methylbutanoyl-CoA <=> [Dihydrolipoyllysine-residue (2-methylpropanoyl)transferase] S-(2-methylbutanoyl)dihydrolipoyllysine. (S)-2-Methylbutanoyl-CoA + Enzyme N6-(dihydrolipoyl)lysine <=> CoA + [Dihydrolipoyllysine-residue (2-methylpropanoyl)transferase] S-(2-methylbutanoyl)dihydrolipoyllysine (R03174, EC 2.3.1.168). Catalysed by 2-oxoisovalerate dehydrogenase E2 component (dihydrolipoyl transacylase): AX10_00945.
D-Fructose <=> D-Fructose 6-phosphate. ATP + D-Fructose <=> ADP + D-Fructose 6-phosphate (R00760, EC 2.7.1.4). Catalysed by fructokinase: AX10_12605.
D-Fructose 1-phosphate <=> Glycerone phosphate. D-Fructose 1-phosphate <=> Glycerone phosphate + D-Glyceraldehyde (R02568, EC 4.1.2.13). Catalysed by fructose-bisphosphate aldolase, class II: AX10_04950, AX10_04955, AX10_10345.
D-Fructose 1-phosphate <=> D-Fructose 1,6-bisphosphate. ATP + D-Fructose 1-phosphate <=> ADP + D-Fructose 1,6-bisphosphate (R13203, EC 2.7.1.56). Catalysed by 1-phosphofructokinase: AX10_04720, AX10_05655.
D-Mannose <=> D-Mannose 6-phosphate. Protein N(pi)-phospho-L-histidine + D-Mannose <=> Protein histidine + D-Mannose 6-phosphate (R02630, EC 2.7.1.191). Catalysed by mannose PTS system EIIA component: AX10_04225, AX10_08580, AX10_12460; mannose PTS system EIIAB component: AX10_08955; mannose PTS system EIIC component: AX10_08590, AX10_08960, AX10_12450; mannose PTS system EIID component: AX10_08595, AX10_08965, AX10_12445.
D-Fructose <=> D-Fructose 1-phosphate. Protein N(pi)-phospho-L-histidine + D-Fructose <=> Protein histidine + D-Fructose 1-phosphate (R03232, EC 2.7.1.202). Catalysed by fructose PTS system EIIA component: AX10_04970, AX10_10335, AX10_10555, AX10_10690, AX10_11680; fructose PTS system EIIB component: AX10_04965, AX10_10560, AX10_10695; fructose PTS system EIIBC or EIIC component: AX10_04960, AX10_05650, AX10_07840, AX10_10340, AX10_10565, AX10_10700.
alpha-D-Glucose <=> beta-D-Glucose (R01602, EC 5.1.3.3). Catalysed by aldose 1-epimerase: AX10_06450.
beta-D-Glucose <=> beta-D-Glucose 6-phosphate. ATP + beta-D-Glucose <=> ADP + beta-D-Glucose 6-phosphate (R01600, EC 2.7.1.2). Catalysed by glucokinase: AX10_00770.
alpha-D-Glucose <=> Dextrin. Dextrin + H2O <=> D-Glucose + Dextrin (R01791, EC 3.2.1.10). Catalysed by oligo-1,6-glucosidase: AX10_09375.
alpha-D-Glucose 6-phosphate <=> alpha-D-Glucose. Protein N(pi)-phospho-L-histidine + D-Glucose <=> Protein histidine + alpha-D-Glucose 6-phosphate (R02738, EC 2.7.1.199). Catalysed by sugar PTS system EIIA component: AX10_13660.
CMP <=> Cytidine. CMP + H2O <=> Cytidine + Orthophosphate (R00511, EC 3.1.3.5). Catalysed by 5'-nucleotidase: AX10_09125.
Cytidine <=> Uridine. Cytidine + H2O <=> Uridine + Ammonia (R01878, EC 3.5.4.5). Catalysed by cytidine deaminase: AX10_01395.
Uracil <=> Pseudouridine 5'-phosphate. Uracil + D-Ribose 5-phosphate <=> Pseudouridine 5'-phosphate + H2O (R01055, EC 4.2.1.70). Catalysed by pseudouridylate synthase: AX10_05675.
Cytidine <=> Cytosine. Cytidine + Orthophosphate <=> Cytosine + alpha-D-Ribose 1-phosphate (R02296, EC 2.4.2.2). Catalysed by pyrimidine-nucleoside phosphorylase: deoA.
CMP <=> Cytidine. ATP + Cytidine <=> ADP + CMP (R00513, EC 2.7.1.48). Catalysed by uridine kinase: AX10_01565.
CMP <=> Cytidine. UTP + Cytidine <=> UDP + CMP (R00516). Catalysed by uridine kinase: AX10_01565.
CMP <=> Cytidine. GTP + Cytidine <=> GDP + CMP (R00517, EC 2.7.1.48). Catalysed by uridine kinase: AX10_01565.
CMP <=> Cytidine. dATP + Cytidine <=> dADP + CMP (R01548). Catalysed by uridine kinase: AX10_01565.
CMP <=> Cytidine. dGTP + Cytidine <=> dGDP + CMP (R02091). Catalysed by uridine kinase: AX10_01565.
CMP <=> Cytidine. dCTP + Cytidine <=> dCDP + CMP (R02371). Catalysed by uridine kinase: AX10_01565.
CMP <=> Cytidine. dUTP + Cytidine <=> dUDP + CMP (R02372). Catalysed by uridine kinase: AX10_01565.
CDP <=> CMP. ATP + CMP <=> ADP + CDP (R00512, EC 2.7.4.25). Catalysed by CMP/dCMP kinase: AX10_03935.
dUDP <=> dUMP. ATP + dUMP <=> ADP + dUDP (R02098, EC 2.7.4.9). Catalysed by dTMP kinase: AX10_07635.
dUMP <=> dCMP. dCMP + H2O <=> dUMP + Ammonia (R01663, EC 3.5.4.12). Catalysed by dCMP deaminase: AX10_01495.
dUTP <=> UTP. UTP + Formate <=> dUTP + CO2 + H2O (R11635, EC 1.1.98.6). Catalysed by ribonucleoside-triphosphate reductase (formate): AX10_09915.
CTP <=> dCTP. CTP + Formate <=> dCTP + CO2 + H2O (R11636, EC 1.1.98.6). Catalysed by ribonucleoside-triphosphate reductase (formate): AX10_09915.
D-Lysine <=> 6-Amino-2-oxohexanoate. D-Lysine + 2-Oxo acid <=> 6-Amino-2-oxohexanoate + D-Amino acid (R02851, EC 2.6.1.21). Catalysed by D-alanine transaminase: AX10_02185.
L-Serine <=> Dehydroalanine. L-Serine <=> Dehydroalanine + H2O (R00590, EC 4.3.1.17). Catalysed by L-serine dehydratase: AX10_03295, AX10_03300.
L-Serine <=> 5,10-Methylenetetrahydromethanopterin. L-Serine + 5,6,7,8-Tetrahydromethanopterin <=> 5,10-Methylenetetrahydromethanopterin + Glycine + H2O (R09099, EC 2.1.2.1). Catalysed by glycine hydroxymethyltransferase: glyA.
Chitin <=> N-Acetyl-D-glucosamine. Chitin + H2O <=> N-Acetyl-D-glucosamine + Chitin (R01206, EC 3.2.1.14). Catalysed by chitinase: AX10_03650, AX10_09000.
Chitin <=> Chitobiose. Chitin + H2O <=> Chitobiose + Chitin (R02334, EC 3.2.1.14). Catalysed by chitinase: AX10_03650, AX10_09000.
Uroporphyrinogen I <=> Coproporphyrinogen I. Uroporphyrinogen I <=> Coproporphyrinogen I + 4 CO2 (R04972, EC 4.1.1.37). Catalysed by uroporphyrinogen decarboxylase: hemE.
Heme <=> Heme O. Heme + H2O + trans,trans-Farnesyl diphosphate <=> Heme O + Diphosphate (R07411, EC 2.5.1.141). Catalysed by heme o synthase: AX10_04525.
Heme O <=> Heme A. Heme O + H2O + 2 Acceptor <=> Heme A + 2 Reduced acceptor (R07412, EC 1.17.99.9). Catalysed by heme a synthase: AX10_04530.
Hydroxyproline <=> L-1-Pyrroline-3-hydroxy-5-carboxylate. Hydroxyproline + NAD+ <=> L-1-Pyrroline-3-hydroxy-5-carboxylate + NADH + H+ (R03291, EC 1.5.1.2). Catalysed by pyrroline-5-carboxylate reductase: AX10_01015, AX10_10545.
Hydroxyproline <=> L-1-Pyrroline-3-hydroxy-5-carboxylate. Hydroxyproline + NADP+ <=> L-1-Pyrroline-3-hydroxy-5-carboxylate + NADPH + H+ (R03293, EC 1.5.1.2). Catalysed by pyrroline-5-carboxylate reductase: AX10_01015, AX10_10545.
alpha-D-Ribose 1-phosphate <=> D-Ribose 5-phosphate (R01057, EC 5.4.2.2, 5.4.2.7). Catalysed by phosphoglucomutase: AX10_06445; phosphopentomutase: AX10_04005.
UMP <=> Uridine. UMP + H2O <=> Uridine + Orthophosphate (R00963, EC 3.1.3.5). Catalysed by 5'-nucleotidase: AX10_09125.
UMP <=> Uracil. UMP + Diphosphate <=> Uracil + 5-Phospho-alpha-D-ribose 1-diphosphate (R00966, EC 2.4.2.9). Catalysed by uracil phosphoribosyltransferase: upp (AX10_06760); pyrimidine operon attenuation protein / uracil phosphoribosyltransferase: AX10_03435.
UMP <=> Uridine. UTP + Uridine <=> UDP + UMP (R00967). Catalysed by uridine kinase: AX10_01565.
UMP <=> Uridine. GTP + Uridine <=> GDP + UMP (R00968, EC 2.7.1.48). Catalysed by uridine kinase: AX10_01565.
UMP <=> Uridine. ITP + Uridine <=> IDP + UMP (R00970). Catalysed by uridine kinase: AX10_01565.
UMP <=> Uridine. dGTP + Uridine <=> dGDP + UMP (R01880). Catalysed by uridine kinase: AX10_01565.
UMP <=> Uridine. dTTP + Uridine <=> dTDP + UMP (R02097). Catalysed by uridine kinase: AX10_01565.
UMP <=> Uridine. dCTP + Uridine <=> dCDP + UMP (R02327). Catalysed by uridine kinase: AX10_01565.
UMP <=> Uridine. dUTP + Uridine <=> dUDP + UMP (R02332). Catalysed by uridine kinase: AX10_01565.
Thiamin diphosphate <=> Thiamin monophosphate. Thiamin diphosphate + H2O <=> Thiamin monophosphate + Orthophosphate (R00615, EC 3.6.1.-). Catalysed by ribosome biogenesis GTPase / thiamine phosphate phosphatase: AX10_00735, AX10_03330.
Thiamin diphosphate <=> Thiamin triphosphate. Thiamin diphosphate + ADP <=> Thiamin triphosphate + AMP (R11319, EC 2.7.4.3). Catalysed by adenylate kinase: AX10_07200.
1-Phosphatidyl-D-myo-inositol <=> Inositol 1-phosphate. 1-Phosphatidyl-D-myo-inositol + H2O <=> Inositol 1-phosphate + 1,2-Diacyl-sn-glycerol (R03332, EC 3.1.4.3, 4.6.1.13). Catalysed by phospholipase C: AX10_09480; 1-phosphatidylinositol phosphodiesterase: AX10_09460.
Inositol 1-phosphate <=> myo-Inositol. Inositol 1-phosphate + H2O <=> myo-Inositol + Orthophosphate (R01185, EC 3.1.3.25). Catalysed by myo-inositol-1(or 4)-monophosphatase: AX10_13905.
3D-3,5/4-Trihydroxycyclohexane-1,2-dione <=> 5-Deoxy-D-glucuronate. 3D-3,5/4-Trihydroxycyclohexane-1,2-dione + H2O <=> 5-Deoxy-D-glucuronate (R08603, EC 3.7.1.22). Catalysed by 3D-(3,5/4)-trihydroxycyclohexane-1,2-dione acylhydrolase (decyclizing): AX10_10495.
5-Deoxy-D-glucuronate <=> 2-Deoxy-5-keto-D-gluconic acid (R08503, EC 5.3.1.30). Catalysed by 5-deoxy-glucuronate isomerase: AX10_10485.
Links Menaquinol and Menaquinone. 2 Menaquinol + Oxygen + n H+ <=> 2 Menaquinone + 2 H2O + n H+ (R09492, EC 7.1.1.5). Catalysed by cytochrome aa3-600 menaquinol oxidase subunit II: AX10_08540; cytochrome aa3-600 menaquinol oxidase subunit I: AX10_08545; cytochrome aa3-600 menaquinol oxidase subunit III: AX10_08550; cytochrome aa3-600 menaquinol oxidase subunit IV: AX10_08555.
Menaquinone <=> Menaquinol. Menaquinone + H+ + NADH <=> Menaquinol + NAD+ (R02964, EC 1.6.5.2). Catalysed by NAD(P)H dehydrogenase (quinone): AX10_03175; NAD(P)H dehydrogenase (quinone): AX10_10740.
2-Polyprenyl-6-methoxy-1,4-benzoquinone <=> 2-Polyprenyl-3-methyl-6-methoxy-1,4-benzoquinone. 2-Polyprenyl-6-methoxy-1,4-benzoquinone + S-Adenosyl-L-methionine <=> 2-Polyprenyl-3-methyl-6-methoxy-1,4-benzoquinone + S-Adenosyl-L-homocysteine (R08774). Catalysed by demethylmenaquinone methyltransferase / 2-methoxy-6-polyprenyl-1,4-benzoquinol methylase: AX10_03895.
Links Ubiquinol and Ubiquinone. 2 Ubiquinol + Oxygen + 4 H+ <=> 2 Ubiquinone + 2 H2O + 4 H+ (R11325, EC 7.1.1.7). Catalysed by cytochrome bd ubiquinol oxidase subunit I: AX10_07765; cytochrome bd ubiquinol oxidase subunit II: AX10_07760.
meso-2,6-Diaminoheptanedioate <=> UDP-N-acetylmuramoyl-L-alanyl-gamma-D-glutamyl-meso-2,6-diaminopimelate. ATP + UDP-N-acetylmuramoyl-L-alanyl-D-glutamate + meso-2,6-Diaminoheptanedioate <=> ADP + Orthophosphate + UDP-N-acetylmuramoyl-L-alanyl-gamma-D-glutamyl-meso-2,6-diaminopimelate (R02788, EC 6.3.2.13). Catalysed by UDP-N-acetylmuramoyl-L-alanyl-D-glutamate--2,6-diaminopimelate ligase: AX10_04430.
UDP-N-acetylmuramoyl-L-alanyl-gamma-D-glutamyl-meso-2,6-diaminopimelate <=> UDP-N-acetylmuramoyl-L-alanyl-D-glutamyl-6-carboxy-L-lysyl-D-alanyl-D-alanine. ATP + UDP-N-acetylmuramoyl-L-alanyl-gamma-D-glutamyl-meso-2,6-diaminopimelate + D-Alanyl-D-alanine <=> ADP + Orthophosphate + UDP-N-acetylmuramoyl-L-alanyl-D-glutamyl-6-carboxy-L-lysyl-D-alanyl-D-alanine (R04617, EC 6.3.2.10). Catalysed by UDP-N-acetylmuramoyl-tripeptide--D-alanyl-D-alanine ligase: AX10_12810.
UDP-N-acetylmuramoyl-L-alanyl-D-glutamyl-6-carboxy-L-lysyl-D-alanyl-D-alanine <=> Undecaprenyl-diphospho-N-acetylmuramoyl-L-alanyl-D-glutamyl-meso-2,6-diaminopimeloyl-D-alanyl-D-alanine. UDP-N-acetylmuramoyl-L-alanyl-D-glutamyl-6-carboxy-L-lysyl-D-alanyl-D-alanine + di-trans,poly-cis-Undecaprenyl phosphate <=> UMP + Undecaprenyl-diphospho-N-acetylmuramoyl-L-alanyl-D-glutamyl-meso-2,6-diaminopimeloyl-D-alanyl-D-alanine (R05630, EC 2.7.8.13). Catalysed by phospho-N-acetylmuramoyl-pentapeptide-transferase: AX10_04425.
Undecaprenyl-diphospho-N-acetylmuramoyl-L-alanyl-D-glutamyl-meso-2,6-diaminopimeloyl-D-alanyl-D-alanine <=> Undecaprenyl-diphospho-N-acetylmuramoyl-(N-acetylglucosamine)-L-alanyl-D-glutamyl-meso-2,6-diaminopimeloyl-D-alanyl-D-alanine. Undecaprenyl-diphospho-N-acetylmuramoyl-L-alanyl-D-glutamyl-meso-2,6-diaminopimeloyl-D-alanyl-D-alanine + UDP-N-acetyl-alpha-D-glucosamine <=> Undecaprenyl-diphospho-N-acetylmuramoyl-(N-acetylglucosamine)-L-alanyl-D-glutamyl-meso-2,6-diaminopimeloyl-D-alanyl-D-alanine + UDP (R05032, EC 2.4.1.227). Catalysed by UDP-N-acetylglucosamine--N-acetylmuramyl-(pentapeptide) pyrophosphoryl-undecaprenol N-acetylglucosamine transferase: AX10_04415.
Sucrose <=> D-Glucose + D-Fructose. Sucrose + H2O <=> D-Fructose + D-Glucose (R00801, EC 3.2.1.10, 3.2.1.20). Catalysed by oligo-1,6-glucosidase: AX10_09375; alpha-glucosidase: AX10_09370.
alpha,alpha'-Trehalose 6-phosphate <=> D-Glucose. H2O + alpha,alpha'-Trehalose 6-phosphate <=> D-Glucose + D-Glucose 6-phosphate (R00837, EC 3.2.1.93). Catalysed by trehalose-6-phosphate hydrolase: AX10_00345, AX10_12840.
Cellobiose <=> D-Glucose. Cellobiose + H2O <=> 2 D-Glucose (R00306, EC 3.2.1.21). Catalysed by beta-glucosidase: AX10_02855, AX10_08090; beta-glucosidase: AX10_10420.
Cellodextrin <=> Cellobiose. Cellodextrin + (n-2) H2O <=> (n-2) D-Glucose + Cellobiose (R02887, EC 3.2.1.21). Catalysed by beta-glucosidase: AX10_02855, AX10_08090; beta-glucosidase: AX10_10420.
beta-D-Glucoside <=> D-Glucose. beta-D-Glucoside + H2O <=> D-Glucose + ROH (R03527, EC 3.2.1.21). Catalysed by beta-glucosidase: AX10_02855, AX10_08090; beta-glucosidase: AX10_10420.
L-Xylulose <=> L-Xylulose 1-phosphate. ATP + L-Xylulose <=> ADP + L-Xylulose 1-phosphate (R01902, EC 2.7.1.5). Catalysed by rhamnulokinase: AX10_08430.
L-Xylulose 1-phosphate <=> Glycolaldehyde. L-Xylulose 1-phosphate <=> Glycerone phosphate + Glycolaldehyde (R01785, EC 4.1.2.19). Catalysed by rhamnulose-1-phosphate aldolase: AX10_08420.
O-Succinyl-L-homoserine <=> 2-Oxobutanoate. O-Succinyl-L-homoserine + H2O <=> 2-Oxobutanoate + Succinate + Ammonia (R00999, EC 2.5.1.48). Catalysed by cystathionine gamma-synthase: AX10_02495.
O-Succinyl-L-homoserine <=> L-Homocysteine. O-Succinyl-L-homoserine + Hydrogen sulfide <=> L-Homocysteine + Succinate (R01288, EC 2.5.1.48). Catalysed by cystathionine gamma-synthase: AX10_02495.
(Indol-3-yl)acetamide <=> Indole-3-acetate. (Indol-3-yl)acetamide + H2O <=> Indole-3-acetate + Ammonia (R03096, EC 3.5.1.4). Catalysed by amidase: AX10_07160, AX10_12775.
3-Hydroxyanthranilate <=> Cinnavalininate. 2 3-Hydroxyanthranilate + 4 Oxygen <=> Cinnavalininate + 2 Superoxide + 2 Hydrogen peroxide + 2 H+ (R02670, EC 1.11.1.6). Catalysed by catalase: AX10_08110.
Nicotinate D-ribonucleotide <=> Nicotinate. Nicotinate D-ribonucleotide + Diphosphate + ADP + Orthophosphate <=> Nicotinate + 5-Phospho-alpha-D-ribose 1-diphosphate + ATP + H2O + H+ (R01724, EC 6.3.4.21). Catalysed by nicotinate phosphoribosyltransferase: AX10_14040.
Nicotinate <=> Nicotinamide. Nicotinamide + H2O <=> Nicotinate + Ammonia (R01268, EC 3.5.1.19). Catalysed by nicotinamidase/pyrazinamidase: AX10_06935.
Nicotinate D-ribonucleotide <=> Nicotinate D-ribonucleoside. Nicotinate D-ribonucleotide + H2O <=> Nicotinate D-ribonucleoside + Orthophosphate (R03346, EC 3.1.3.5). Catalysed by 5'-nucleotidase: AX10_09125.
Nicotinate D-ribonucleoside <=> Nicotinate. Nicotinate D-ribonucleoside + Orthophosphate <=> Nicotinate + alpha-D-Ribose 1-phosphate + H+ (R02295, EC 2.4.2.1). Catalysed by purine-nucleoside phosphorylase: AX10_04000; purine-nucleoside phosphorylase: deoD.
NAD+ <=> NADP+. ATP + NAD+ <=> ADP + NADP+ (R00104, EC 2.7.1.23). Catalysed by NAD+ kinase: ppnK (AX10_02015), ppnK (AX10_13405).
NAD+ <=> Nicotinamide. NAD+ + Histone N6-acetyl-L-lysine + H2O <=> Nicotinamide + Histone-L-lysine + O-Acetyl-ADP-ribose + H+ (R10633, EC 2.3.1.286). Catalysed by NAD-dependent protein deacetylase/lipoamidase: AX10_07870.
NAD+ <=> Nicotinamide. NAD+ + Protein N6-acetyl-L-lysine + H2O <=> Nicotinamide + Protein lysine + O-Acetyl-ADP-ribose + H+ (R10634, EC 2.3.1.286). Catalysed by NAD-dependent protein deacetylase/lipoamidase: AX10_07870.
dGDP <=> dGTP. dGTP + Pyruvate <=> dGDP + Phosphoenolpyruvate (R01858, EC 2.7.1.40). Catalysed by pyruvate kinase: AX10_01935.
dGDP <=> dGMP. ATP + dGMP <=> ADP + dGDP (R02090, EC 2.7.4.8). Catalysed by guanylate kinase: AX10_03370.
dCDP <=> dCMP. ATP + dCMP <=> ADP + dCDP (R01665, EC 2.7.4.25). Catalysed by CMP/dCMP kinase: AX10_03935.
Links Enzyme N6-(lipoyl)lysine + 4-Methyl-2-oxopentanoate and [Dihydrolipoyllysine-residue (2-methylpropanoyl)transferase] S-(3-methylbutanoyl)dihydrolipoyllysine. 4-Methyl-2-oxopentanoate + Enzyme N6-(lipoyl)lysine <=> [Dihydrolipoyllysine-residue (2-methylpropanoyl)transferase] S-(3-methylbutanoyl)dihydrolipoyllysine + CO2 (R01702, EC 1.2.4.4). Catalysed by 2-oxoisovalerate dehydrogenase E1 component subunit alpha: AX10_00935; 2-oxoisovalerate dehydrogenase E1 component subunit beta: AX10_00940.
L-Alanine <=> Pyruvate. L-Alanine + NAD+ + H2O <=> Pyruvate + Ammonia + NADH + H+ (R00396, EC 1.4.1.1). Catalysed by alanine dehydrogenase: AX10_01980.
L-Alanine <=> D-Alanine (R00401, EC 5.1.1.1). Catalysed by alanine racemase: AX10_12965.
2,3-Dihydroxytoluene <=> 2-Hydroxy-6-keto-2,4-heptadienoate. 2,3-Dihydroxytoluene + Oxygen <=> 2-Hydroxy-6-keto-2,4-heptadienoate (R04089, EC 1.13.11.2). Catalysed by catechol 2,3-dioxygenase: AX10_11765.
Formate <=> CO2. Formate + NAD+ <=> H+ + CO2 + NADH (R00519, EC 1.17.1.9). Catalysed by formate dehydrogenase major subunit: AX10_07015.
L-Citrulline <=> L-Arginine. L-Arginine + H2O <=> L-Citrulline + Ammonia (R00552, EC 3.5.3.6). Catalysed by arginine deiminase: AX10_08690.
4-Guanidinobutanamide <=> 4-Guanidinobutanoate. 4-Guanidinobutanamide + H2O <=> 4-Guanidinobutanoate + Ammonia (R03180, EC 3.5.1.4). Catalysed by amidase: AX10_07160, AX10_12775.
D-Arginine <=> 5-Guanidino-2-oxopentanoate. D-Arginine + 2-Oxo acid <=> 5-Guanidino-2-oxopentanoate + D-Amino acid (R02924, EC 2.6.1.21). Catalysed by D-alanine transaminase: AX10_02185.
Indole <=> L-Tryptophan. L-Serine + Indole <=> L-Tryptophan + H2O (R00674, EC 4.2.1.20). Catalysed by tryptophan synthase alpha chain: AX10_02225; tryptophan synthase beta chain: AX10_02230.
Pyridoxamine phosphate <=> Pyridoxamine. ATP + Pyridoxamine <=> ADP + Pyridoxamine phosphate (R02493, EC 2.7.1.35). Catalysed by pyridoxine kinase: AX10_11845.
D-Gluconic acid <=> 6-Phospho-D-gluconate. ATP + D-Gluconic acid <=> ADP + 6-Phospho-D-gluconate (R01737, EC 2.7.1.12). Catalysed by gluconokinase: AX10_07735.
O-Phospho-L-serine <=> L-Cysteine. O-Phospho-L-serine + Hydrogen sulfide <=> L-Cysteine + Orthophosphate (R07274, EC 2.5.1.47). Catalysed by cysteine synthase: AX10_09570.
Thiamine <=> 5-(2-Hydroxyethyl)-4-methylthiazole + 4-Amino-5-hydroxymethyl-2-methylpyrimidine. Thiamine + H2O <=> 4-Amino-5-hydroxymethyl-2-methylpyrimidine + 5-(2-Hydroxyethyl)-4-methylthiazole + H+ (R02133, EC 3.5.99.2). Catalysed by thiaminase (transcriptional activator TenA): AX10_10135.
4-Amino-5-aminomethyl-2-methylpyrimidine <=> 4-Amino-5-hydroxymethyl-2-methylpyrimidine. 4-Amino-5-aminomethyl-2-methylpyrimidine + H2O <=> 4-Amino-5-hydroxymethyl-2-methylpyrimidine + Ammonia (R09993, EC 3.5.99.2). Catalysed by thiaminase (transcriptional activator TenA): AX10_10135.
Thymine <=> Thymidine. Thymidine + Orthophosphate <=> Thymine + 2-Deoxy-D-ribose 1-phosphate (R01570, EC 2.4.2.2). Catalysed by pyrimidine-nucleoside phosphorylase: deoA.
Thymidine <=> dTMP. ATP + Thymidine <=> ADP + dTMP (R01567, EC 2.7.1.21). Catalysed by thymidine kinase: AX10_06790.
Thymidine <=> dTMP. dTMP + H2O <=> Thymidine + Orthophosphate (R01569, EC 3.1.3.5). Catalysed by 5'-nucleotidase: AX10_09125.
Biotin <=> Biotinyl-5'-AMP. ATP + Biotin <=> Diphosphate + Biotinyl-5'-AMP (R01074, EC 6.3.4.15). Catalysed by BirA family transcriptional regulator, biotin operon repressor / biotin---[acetyl-CoA-carboxylase] ligase: AX10_03760.
Biotinyl-5'-AMP <=> Holo-[carboxylase]. Biotinyl-5'-AMP + Apo-[carboxylase] <=> AMP + Holo-[carboxylase] (R05145, EC 6.3.4.15). Catalysed by BirA family transcriptional regulator, biotin operon repressor / biotin---[acetyl-CoA-carboxylase] ligase: AX10_03760.
Allantoate <=> (S)-Ureidoglycine. Allantoate + H2O <=> (S)-Ureidoglycine + Ammonia + CO2 (R02423, EC 3.5.3.9). Catalysed by allantoate deiminase: AX10_11205.
HCO3- <=> CO2. HCO3- + H+ <=> CO2 + H2O (R10092, EC 4.2.1.1). Catalysed by carbonic anhydrase: AX10_12595.
Starch <=> Dextrin. Starch <=> Dextrin + Maltose (R02112, EC 3.2.1.133). Catalysed by cyclomaltodextrinase / maltogenic alpha-amylase / neopullulanase: AX10_04890.
Cyclomaltodextrin <=> Maltodextrin. Cyclomaltodextrin + H2O <=> Maltodextrin (R03122, EC 3.2.1.54). Catalysed by cyclomaltodextrinase / maltogenic alpha-amylase / neopullulanase: AX10_04890.
Maltodextrin <=> Maltose. Maltodextrin + H2O <=> Maltose (R11262, EC 3.2.1.133). Catalysed by cyclomaltodextrinase / maltogenic alpha-amylase / neopullulanase: AX10_04890.
Maltose <=> D-Glucose. Maltose + H2O <=> 2 D-Glucose (R00028, EC 3.2.1.20). Catalysed by alpha-glucosidase: AX10_09370.
Maltose <=> D-Glucose. Maltose + Orthophosphate <=> D-Glucose + beta-D-Glucose 1-phosphate (R01555, EC 2.4.1.8). Catalysed by maltose phosphorylase: AX10_04865.
Tetrahydrobiopterin <=> 7,8-Dihydrobiopterin. Tetrahydrobiopterin + NADP+ <=> 7,8-Dihydrobiopterin + NADPH + H+ (R11765, EC 1.5.1.3). Catalysed by dihydrofolate reductase: AX10_03605.
Naringenin <=> Naringenin 7-O-beta-D-glucoside. Naringenin 7-O-beta-D-glucoside + H2O <=> Naringenin + beta-D-Glucose (R13081, EC 3.2.1.21). Catalysed by beta-glucosidase: AX10_02855, AX10_08090; beta-glucosidase: AX10_10420.
(S)-4-Hydroxymandelonitrile <=> Dhurrin. Dhurrin + H2O <=> (S)-4-Hydroxymandelonitrile + beta-D-Glucose (R10035, EC 3.2.1.21). Catalysed by beta-glucosidase: AX10_02855, AX10_08090; beta-glucosidase: AX10_10420.
Reduced FMN <=> FMN. Reduced FMN + NADP+ <=> FMN + NADPH + H+ (R05706, EC 1.5.1.38, 1.5.1.39). Catalysed by FMN reductase: AX10_05730; FMN reductase (NADPH): AX10_13245; FMN reductase [NAD(P)H]: AX10_04815.
Molybdoenzyme molybdenum cofactor <=> Guanylyl molybdenum cofactor. Molybdoenzyme molybdenum cofactor + GTP <=> Guanylyl molybdenum cofactor + Diphosphate (R11581, EC 2.7.7.77). Catalysed by molybdenum cofactor guanylyltransferase: AX10_13765.
Propanoate <=> Propanoyl-CoA. ATP + Propanoate + CoA <=> AMP + Diphosphate + Propanoyl-CoA (R00925, EC 6.2.1.1). Catalysed by acetyl-CoA synthetase: AX10_07775.
